Glycerophospholipid metabolism - Campylobacter jejuni 32488
KEGG pathway cjz00564
Organism: Campylobacter jejuni 32488 (Prokaryotes > Bacteria > Campylobacterota > Campylobacter)
Derived from the reference map by orthology, which does not show that the pathway is active here.
Class: Metabolism > Lipid metabolism

## Phosphatidylethanolamine (PE) biosynthesis, PA => PS => PE (module M00093, complete in this genome)
Step 1: Phosphatidate => CDP-diacylglycerol. CTP + Phosphatidate <=> Diphosphate + CDP-diacylglycerol (R01799, EC 2.7.7.41). Catalysed by phosphatidate cytidylyltransferase: M635_02430.
Step 2: CDP-diacylglycerol => Phosphatidylserine. CDP-diacylglycerol + L-Serine <=> CMP + Phosphatidylserine (R01800, EC 2.7.8.8). Catalysed by CDP-diacylglycerol---serine O-phosphatidyltransferase: M635_01275.
Step 3: Phosphatidylserine => Phosphatidylethanolamine. Phosphatidylserine <=> Phosphatidylethanolamine + CO2 (R02055, EC 4.1.1.65). Catalysed by phosphatidylserine decarboxylase: M635_01280, M635_08520.

## Further reactions
1,2-Diacyl-sn-glycerol => Phosphatidate. ATP + 1,2-Diacyl-sn-glycerol <=> ADP + Phosphatidate (R02240, EC 2.7.1.107). Catalysed by diacylglycerol kinase (ATP): M635_05565.
Phosphatidylcholine => 1-Acyl-sn-glycero-3-phosphocholine. Phosphatidylcholine + H2O <=> 1-Acyl-sn-glycero-3-phosphocholine + Fatty acid (R01315, EC 3.1.1.4). Catalysed by phospholipase A1/A2: M635_02450.
Phosphatidylcholine => 2-Acyl-sn-glycero-3-phosphocholine. Phosphatidylcholine + H2O <=> 2-Acyl-sn-glycero-3-phosphocholine + Fatty acid (R01316, EC 3.1.1.32). Catalysed by phospholipase A1/A2: M635_02450.
sn-Glycerol 3-phosphate <=> Glycerone phosphate. sn-Glycerol 3-phosphate + NAD+ <=> Glycerone phosphate + NADH + H+ (R00842, EC 1.1.1.94). Catalysed by glycerol-3-phosphate dehydrogenase (NAD(P)+): M635_01670.
1-Acyl-sn-glycerol 3-phosphate => Phosphatidate. Phosphatidate + CoA <=> 1-Acyl-sn-glycerol 3-phosphate + Acyl-CoA (R02241, EC 2.3.1.51). Catalysed by 1-acyl-sn-glycerol-3-phosphate acyltransferase: M635_06945.
sn-Glycerol 3-phosphate <=> Glycerone phosphate. sn-Glycerol 3-phosphate + NADP+ <=> Glycerone phosphate + NADPH + H+ (R00844, EC 1.1.1.94). Catalysed by glycerol-3-phosphate dehydrogenase (NAD(P)+): M635_01670.
sn-Glycerol 3-phosphate => 1-Acyl-sn-glycerol 3-phosphate. Acyl phosphate + sn-Glycerol 3-phosphate <=> 1-Acyl-sn-glycerol 3-phosphate + Orthophosphate (R12241, EC 2.3.1.275). Catalysed by acyl phosphate:glycerol-3-phosphate acyltransferase: M635_06090.
Phosphatidylserine => 2-Acyl-sn-glycero-3-phosphoserine. Phosphatidylserine + H2O <=> 2-Acyl-sn-glycero-3-phosphoserine + Fatty acid (R04034, EC 3.1.1.32). Catalysed by phospholipase A1/A2: M635_02450.
Phosphatidylethanolamine => 1-Acyl-sn-glycero-3-phosphoethanolamine. Phosphatidylethanolamine + H2O <=> 1-Acyl-sn-glycero-3-phosphoethanolamine + Fatty acid (R02053, EC 3.1.1.4). Catalysed by phospholipase A1/A2: M635_02450.
Phosphatidylethanolamine => 2-Acyl-sn-glycero-3-phosphoethanolamine. Phosphatidylethanolamine + H2O <=> 2-Acyl-sn-glycero-3-phosphoethanolamine + Fatty acid (R02054, EC 3.1.1.32). Catalysed by phospholipase A1/A2: M635_02450.
2-Acyl-sn-glycero-3-phosphoethanolamine => Phosphatidylethanolamine. Acyl-[acyl-carrier protein] + 2-Acyl-sn-glycero-3-phosphoethanolamine <=> Acyl-carrier protein + Phosphatidylethanolamine (R04864, EC 2.3.1.40). Catalysed by acyl-[acyl-carrier-protein]-phospholipid O-acyltransferase / long-chain-fatty-acid--[acyl-carrier-protein] ligase: M635_00155.
CDP-diacylglycerol => Phosphatidylglycerophosphate. CDP-diacylglycerol + sn-Glycerol 3-phosphate <=> CMP + Phosphatidylglycerophosphate (R01801, EC 2.7.8.5). Catalysed by CDP-diacylglycerol---glycerol-3-phosphate 3-phosphatidyltransferase: M635_01040.
Phosphatidylglycerophosphate => Phosphatidylglycerol. Phosphatidylglycerophosphate + H2O <=> Phosphatidylglycerol + Orthophosphate (R02029, EC 3.1.3.27). Catalysed by phosphatidylglycerophosphatase A: M635_03720.

## Modules complete in this genome
Phosphatidylethanolamine (PE) biosynthesis, PA => PS => PE (M00093)
